Vitamin B12 metabolism in Carnobacterium maltaromaticum LMA28
Subsystem of AGORA2 Carnobacterium maltaromaticum LMA28, a genome-scale metabolic model of Carnobacterium maltaromaticum LMA28, version 2.01. It holds 6 reactions.

1. Cobinamide adenyltransferase (CBIAT), EC 2.5.1.17
   ATP + Cobinamide + proton <-> Adenosyl cobinamide + triphosphate(5-)  (cytosol)
   MetaNetX MNXR81868

2. Adenosyl cobinamide kinase (ADOCBIK), EC 2.7.1.156
   Adenosyl cobinamide + ATP -> Adenosyl cobinamide phosphate + ADP + proton  (cytosol)
   MetaNetX MNXR81559

3. Adenosyl cobinamide phosphate guanyltransferase (ACBIPGT), EC 2.7.1.156
   Adenosyl cobinamide phosphate + GTP + proton -> Adenosine-GDP-cobinamide + Diphosphate  (cytosol)
   MetaNetX MNXR356

4. Adenosylcobalamin 5-phosphate synthase (ADOCBLS), EC 3.1.3.73
   Adenosine-GDP-cobinamide + N1-(alpha-D-ribosyl)-5,6-dimethylbenzimidazole -> Adenosylcobalamin + GMP + proton  (cytosol)
   MetaNetX MNXR81563

5. Oxygen Independent coproporphyrinogen-III oxidase (CPPPGO2), EC 1.3.99.22
   2 S-Adenosyl-L-methionine + Coproporphyrinogen III -> 2 Carbon dioxide + 2 5-Deoxyadenosine + 2 L-methionine + Protoporphyrinogen IX  (cytosol)
   MetaNetX MNXR1273

6. alpha-ribazole 5-phosphate phosphatase (RZ5PP), EC 3.1.3.-
   N1-(5-Phospho-alpha-D-ribosyl)-5,6-dimethylbenzimidazole + Water -> hydrogenphosphate + N1-(alpha-D-ribosyl)-5,6-dimethylbenzimidazole  (cytosol)
   MetaNetX MNXR4671